One subsystem of lane122s000535_bin.1.p (franciscozorrilla/soil_auxo), a genome-scale metabolic model of an organism or community that the file does not name: 22 reactions and 24 genes.
The model file names no subsystems; reactions are grouped by the subsystem or pathway that their identifiers have in BiGG, VMH, KEGG or MetaCyc, so a group may be only a fragment of its pathway.

reaction | equation | compartment | EC | gene rule | PMID
L arabinitol transport via passive diffusion | L Arabinitol [extracellular space] <=> L Arabinitol [cytosol] | several | - | - | -
Acetaldehyde reversible transport | Acetaldehyde [extracellular space] <=> Acetaldehyde [cytosol] | several | - | none (spontaneous) | -
L arganine reversible transport via proton symport | L-Arginine [extracellular space] + H+ [extracellular space] => L-Arginine [cytosol] + H+ [cytosol] | several | - | NODE_1_length_442549_cov_146_536240_282 or (NODE_11_length_151925_cov_158_233760_19 and NODE_1_length_442549_cov_146_536240_282) | -
Choline transport via proton symport | Choline [extracellular space] + H+ [extracellular space] => Choline [cytosol] + H+ [cytosol] | several | - | NODE_11_length_151925_cov_158_233760_117 | -
CO2 transporter via diffusion | CO2 [extracellular space] <=> CO2 [cytosol] | several | - | none (spontaneous) | -
Deoxyadenosine transport in via proton symport | Deoxyadenosine [extracellular space] + H+ [extracellular space] => Deoxyadenosine [cytosol] + H+ [cytosol] | several | - | NODE_3_length_388158_cov_155_251432_263 | -
Deoxyribose transport via ABC system | ATP [cytosol] + Deoxyribose [extracellular space] + H2O [cytosol] => ADP [cytosol] + Deoxyribose [cytosol] + H+ [cytosol] + Phosphate [cytosol] | several | - | NODE_4_length_322601_cov_160_998493_174 and NODE_5_length_314516_cov_158_740885_203 and NODE_5_length_314516_cov_158_740885_53 | -
Glycerol transport via channel | Glycerol [cytosol] <=> Glycerol [extracellular space] | several | - | NODE_10_length_152775_cov_135_853921_88 | -
Guanosine transport in via proton symport | Guanosine [extracellular space] + H+ [extracellular space] => Guanosine [cytosol] + H+ [cytosol] | several | - | NODE_3_length_388158_cov_155_251432_263 | -
Guanine reversible transport via proton symport | Guanine [extracellular space] + H+ [extracellular space] => Guanine [cytosol] + H+ [cytosol] | several | - | - | -
H2O transport via diffusion | H2O [extracellular space] <=> H2O [cytosol] | several | - | none (spontaneous) | -
Potassium reversible transport  via proton symport | H+ [extracellular space] + Potassium [extracellular space] => H+ [cytosol] + Potassium [cytosol] | several | - | NODE_5_length_314516_cov_158_740885_180 or (NODE_14_length_87805_cov_157_870247_49 and NODE_5_length_314516_cov_158_740885_73) or (NODE_14_length_87805_cov_157_870247_50 and NODE_5_length_314516_cov_158_740885_72) | -
L lysine reversible transport via proton symport | H+ [extracellular space] + L-Lysine [extracellular space] => H+ [cytosol] + L-Lysine [cytosol] | several | - | - | -
Maltotetraose transport via ABC system | ATP [cytosol] + H2O [cytosol] + Maltotetraose [extracellular space] => ADP [cytosol] + H+ [cytosol] + Maltotetraose [cytosol] + Phosphate [cytosol] | several | 3.6.3 | NODE_18_length_72075_cov_153_444568_12 and NODE_18_length_72075_cov_153_444568_13 | -
Sodium proton antiporter  HNA is 11 | H+ [extracellular space] + Sodium [cytosol] => H+ [cytosol] + Sodium [extracellular space] | several | - | NODE_2_length_433707_cov_141_771905_282 or NODE_3_length_388158_cov_155_251432_290 or NODE_3_length_388158_cov_155_251432_291 or NODE_3_length_388158_cov_155_251432_292 or NODE_3_length_388158_cov_155_251432_294 or NODE_3_length_388158_cov_155_251432_295 or NODE_5_length_314516_cov_158_740885_260 | -
Phenylacetaldehyde transport  extracellular | Phenylacetaldehyde [cytosol] <=> Phenylacetaldehyde [extracellular space] | several | - | - | -
Pantothenate reversible transport via proton symport | H+ [extracellular space] + (R)-Pantothenate [extracellular space] => H+ [cytosol] + (R)-Pantothenate [cytosol] | several | - | NODE_8_length_232305_cov_147_922064_94 | -
Putrescine/ornithine antiporter | Ornithine [cytosol] + Putrescine [extracellular space] <=> Ornithine [extracellular space] + Putrescine [cytosol] | several | - | - | -
Spermidine transport in via proton antiport | H+ [extracellular space] + Spermidine [cytosol] => H+ [cytosol] + Spermidine [extracellular space] | several | - | NODE_4_length_322601_cov_160_998493_40 | -
Xanthosine transport in via proton symport | H+ [extracellular space] + Xanthosine [extracellular space] => H+ [cytosol] + Xanthosine [cytosol] | several | - | NODE_3_length_388158_cov_155_251432_263 | -
D xylose reversible transport | D-Xylose [extracellular space] <=> D-Xylose [cytosol] | several | - | - | -
Major Facilitator(MFS) TCDB:2.A.1.44.1 | L-Homoserine [extracellular space] <=> L-Homoserine [cytosol] | several | - | - | -

Subsystem: Transport, extracellular